One subsystem of bg11-EX_photon_e159.35-EX_no3_e0.08-no_N_3d_28Context_Model (extrevaro/e-merlin), a genome-scale metabolic model of an organism or community that the file does not name: 6 reactions and 76 genes.
The model file names no subsystems; reactions are grouped by the subsystem or pathway that their identifiers have in BiGG, VMH, KEGG or MetaCyc, so a group may be only a fragment of its pathway.

1. Mehler reaction, EC 1.6.3.2
   H+ + NADPH + 0.5 O2 => H2O + NADP+  (cytosol)
   Genes: SGL_RS11685 and SGL_RS14955

2. Cyclic Electron Flow
   2 H+ [cytosol] + Plastoquinone [thylakoid lumen] + 2 Reduced ferredoxin [cytosol] => Plastoquinol [thylakoid lumen] + 2 Oxidized ferredoxin [cytosol]
   Genes: SGL_RS06050

3. Ferredoxin---NADP+ reductase, EC 1.18.1.2
   H+ + NADP+ + 2 Reduced ferredoxin <=> NADPH + 2 Oxidized ferredoxin  (cytosol)
   Genes: (SGL_RS06260 and SGL_RS08960 and SGL_RS11630) or (SGL_RS08960 and SGL_RS10530 and SGL_RS11630) or (SGL_RS08960 and SGL_RS11630 and SGL_RS12135) or (SGL_RS08960 and SGL_RS11630 and SGL_RS13450)

4. Photosystem I (plastocyanin)
   2 Plastocyanin(Cu+) [thylakoid lumen] + 2 Oxidized ferredoxin [cytosol] + 2 Light [cytosol] => 2 Plastocyanin(Cu2+) [thylakoid lumen] + 2 Reduced ferredoxin [cytosol]
   Genes: (SGL_RS02435 and SGL_RS02560 and SGL_RS02600 and SGL_RS03975 and SGL_RS04090 and SGL_RS06050 and SGL_RS06305 and SGL_RS06310 and SGL_RS09805 and SGL_RS09810 and SGL_RS09960 and SGL_RS11240 and SGL_RS12620 and SGL_RS12695 and SGL_RS17820 and SGL_RS17825) or (SGL_RS02435 and SGL_RS02560 and SGL_RS03975 and SGL_RS04090 and SGL_RS06050 and SGL_RS06305 and SGL_RS06310 and SGL_RS09805 and SGL_RS09810 and SGL_RS09960 and SGL_RS11240 and SGL_RS12620 and SGL_RS12695 and SGL_RS17240 and SGL_RS17820 and SGL_RS17825)

5. Cytochrome b6/f complex
   2 H+ [cytosol] + Plastoquinol [thylakoid lumen] + 2 Plastocyanin(Cu2+) [thylakoid lumen] => 4 H+ [thylakoid lumen] + Plastoquinone [thylakoid lumen] + 2 Plastocyanin(Cu+) [thylakoid lumen]
   Genes: SGL_RS03465 and SGL_RS04660 and SGL_RS05230 and SGL_RS05235 and SGL_RS05240 and SGL_RS05245 and SGL_RS05250 and SGL_RS05875 and SGL_RS07315 and SGL_RS07320 and SGL_RS07605 and SGL_RS08580 and SGL_RS08585 and SGL_RS08590 and SGL_RS10475 and SGL_RS10620 and SGL_RS12650 and SGL_RS13200 and SGL_RS13205 and SGL_RS13610 and SGL_RS16365 and SGL_RS17175 and SGL_RS17600 and SGL_RS18155

6. Photosystem II
   2 H+ [cytosol] + Plastoquinone [thylakoid lumen] + H2O [thylakoid lumen] + 2 Light [cytosol] => 2 H+ [thylakoid lumen] + Plastoquinol [thylakoid lumen] + 0.5 O2 [thylakoid lumen]
   Genes: SGL_RS01910 and SGL_RS02070 and SGL_RS02635 and SGL_RS02645 and SGL_RS03265 and SGL_RS04440 and SGL_RS04525 and SGL_RS04530 and SGL_RS04535 and SGL_RS04540 and SGL_RS04545 and SGL_RS07325 and SGL_RS07800 and SGL_RS08090 and SGL_RS08200 and SGL_RS08205 and SGL_RS09330 and SGL_RS10440 and SGL_RS11645 and SGL_RS11735 and SGL_RS11935 and SGL_RS12880 and SGL_RS13125 and SGL_RS14050 and SGL_RS14825 and SGL_RS16825 and SGL_RS18130

Subsystem: Photosynthesis